One subsystem of output (mishakula-group/BioEMMA_article), a genome-scale metabolic model of an organism or community that the file does not name: 3 reactions and 3 genes.

reaction | equation | compartment | EC | gene rule | PMID
nicotinate:NADP+ 6-oxidoreductase (hydroxylating) | H+ + NADPH + 6-Hydroxynicotinate => H2O + NADP + Niacin | cytosol | 1.17.1.5, 1.5.1.13 | GJPNBCKF_02333 | -
Methylitaconate delta2-delta3-isomerase | Methylitaconate <=> Dimethylmaleic acid | cytosol | 5.3.3.6 | GJPNBCKF_00634 | -
(S)-2-hydroxymethylglutarate:NAD+ oxidoreductase | H+ + NADH + 2-Formylglutarate <=> NAD + (S)-2-(Hydroxymethyl)glutarate | cytosol | 1.1.1.291 | GJPNBCKF_01932 | -

Subsystem: nicotinate degradation III